Ubiquinone and other terpenoid-quinone biosynthesis in Fusobacterium nucleatum subsp. animalis D11
Subsystem of AGORA 1.03 Fusobacterium nucleatum subsp. animalis D11, a genome-scale metabolic model of Fusobacterium nucleatum subsp. animalis D11. It holds 4 reactions and 2 genes.

1. S-adenosylmethione:2-demthylmenaquinone methyltransferase (menaquinone 8) (AMMQT8r)
   2-Demethylmenaquinone 8 + S-Adenosyl-L-methionine <=> S-Adenosyl-L-homocysteine + H+ + Menaquinone 8  (cytosol)
   Genes: 556264.3.peg.1015

2. 2-heptaprenyl-1,4-naphthoquinone methyltransferase (EC 2.1.1.163) (PHYQS)
   S-Adenosyl-L-methionine + Demethylphylloquinone <=> S-Adenosyl-L-homocysteine + H+ + phylloquinone  (cytosol)
   Genes: 556264.3.peg.1015 or 556264.3.peg.1015

3. 1,4-dihydroxy-2-naphthoate octaprenyltransferase (EC 2.5.1.74) (DHNAOPT)
   1,4-Dihydroxy-2-naphthoate + Phytyl diphosphate <=> CO2 + Demethylphylloquinone + H+ + Diphosphate  (cytosol)
   Genes: 556264.3.peg.1014

4. 1,4-dihydroxy-2-naphthoate octaprenyltransferase (DHNAOT4), EC 2.5.1.74
   1,4-Dihydroxy-2-naphthoate + H+ + all-trans-Octaprenyl diphosphate => 2-Demethylmenaquinol 8 + CO2 + Diphosphate  (cytosol)
   Genes: 556264.3.peg.1014

Genes: 556264.3.peg.1015, 556264.3.peg.1014